Metabolic pathways - Moellerella wisconsensis (part 5 of 8)
KEGG pathway mwi01100
Organism: Moellerella wisconsensis (Prokaryotes > Bacteria > Enterobacteria > Moellerella)
The steps and any description are KEGG's general ones. This genome's genes are matched to them by orthology.

Reductive pentose phosphate cycle (Calvin cycle) (module M00165, partly present):
(3) 3-Phospho-D-glyceroyl phosphate <=> D-Glyceraldehyde 3-phosphate. Reaction R01061 (gapA), as in step 6 of module M00001.
(4) D-Glyceraldehyde 3-phosphate <=> Glycerone phosphate. Reaction R01015 (tpiA), as in step 5 of module M00001.
(5) D-Glyceraldehyde 3-phosphate + Glycerone phosphate <=> D-Fructose 1,6-bisphosphate. Reaction R01068 (fbaA), as in step 4 of module M00001.
(6) D-Fructose 1,6-bisphosphate <=> D-Fructose 6-phosphate. Reaction R00762 (glpX, fbp), as in step 8 of module M00003.
(7) D-Fructose 6-phosphate + D-Glyceraldehyde 3-phosphate <=> D-Erythrose 4-phosphate + D-Xylulose 5-phosphate. Reaction R01067 (tkt), as in step 8 of module M00004.
(8) D-Erythrose 4-phosphate + Glycerone phosphate <=> Sedoheptulose 1,7-bisphosphate. Sedoheptulose 1,7-bisphosphate <=> Glycerone phosphate + D-Erythrose 4-phosphate (R01829, EC 4.1.2.13). Catalysed by fructose-bisphosphate aldolase, class II: fbaA.
(9) From the product of step 7: D-Erythrose 4-phosphate + D-Fructose 6-phosphate <=> Sedoheptulose 7-phosphate + D-Glyceraldehyde 3-phosphate. Reaction R08575 (tal, MNY66_17105), as in step 7 of module M00004.
(10) From the product of step 8: Sedoheptulose 1,7-bisphosphate <=> Sedoheptulose 7-phosphate. Reaction R01845. No gene is listed for this step.
(11) Sedoheptulose 7-phosphate + D-Glyceraldehyde 3-phosphate <=> D-Ribose 5-phosphate + D-Xylulose 5-phosphate. Reaction R01641 (tkt), as in step 6 of module M00004.
(12) D-Ribose 5-phosphate <=> D-Ribulose 5-phosphate. Reaction R01056 (rpiA, MNY66_09120), as in step 5 of module M00004.
(13) From the product of step 11: D-Xylulose 5-phosphate <=> D-Ribulose 5-phosphate. Reaction R01529 (rpe), as in step 4 of module M00004.
(14) D-Ribulose 5-phosphate <=> D-Ribulose 1,5-bisphosphate. ATP + D-Ribulose 5-phosphate <=> ADP + D-Ribulose 1,5-bisphosphate (R01523, EC 2.7.1.19). Catalysed by phosphoribulokinase: MNY66_01120.

Reductive citrate cycle (Arnon-Buchanan cycle) (module M00173, partly present):
(1) Acetyl-CoA <=> Pyruvate. Reaction R01196 or R10866. No gene is listed for this step.
(2) Pyruvate <=> Phosphoenolpyruvate. ATP + Pyruvate + H2O <=> AMP + Phosphoenolpyruvate + Orthophosphate (R00199, EC 2.7.9.2). Catalysed by pyruvate, water dikinase: ppsA (MNY66_06975).
(3) Phosphoenolpyruvate <=> Oxaloacetate. Orthophosphate + Oxaloacetate <=> H2O + Phosphoenolpyruvate + CO2 (R00345, EC 4.1.1.31). Catalysed by phosphoenolpyruvate carboxylase: ppc (MNY66_15315).
(4) Oxaloacetate <=> (S)-Malate. Reaction R00342 (mdh), as in step 10 of module M00009.
(5) (S)-Malate <=> Fumarate. Reaction R01082 (fumC), as in step 9 of module M00009.
(6) Fumarate <=> Succinate. Reaction R02164 (sdhA, MNY66_03850, sdhC, sdhD, frdA, MNY66_01860, frdC, frdD), as in step 8 of module M00009.
(7) Succinate <=> Succinyl-CoA. Reaction R00405 (sucD, sucC), as in step 7 of module M00009.
(8) Succinyl-CoA <=> 2-Oxoglutarate. Reaction R01197. No gene is listed for this step.
(9) 2-Oxoglutarate <=> Isocitrate. Reaction R00267 (icd), as in step 3 of module M00009.
(10) Isocitrate <=> cis-Aconitate. Reaction R01900 (acnB), as in step 2 of module M00009.
(11) cis-Aconitate <=> Citrate. Reaction R01325 (acnB), as in step 2 of module M00009.
(12) Citrate <=> (3S)-Citryl-CoA. Reaction R01322. No gene is listed for this step.
(13) (3S)-Citryl-CoA <=> Oxaloacetate + Acetyl-CoA. Reaction R00354. No gene is listed for this step.

Tryptophan biosynthesis, chorismate => tryptophan (module M00023, partly present):
(1) Chorismate <=> Anthranilate. Chorismate + Ammonia <=> Anthranilate + Pyruvate + H2O (R00985, EC 4.1.3.27). Catalysed by anthranilate synthase component I: MNY66_08405. Alternatively: Chorismate + L-Glutamine <=> Anthranilate + Pyruvate + L-Glutamate (R00986, EC 4.1.3.27). Catalysed by anthranilate synthase component I: MNY66_08405.
(2) Anthranilate <=> N-(5-Phospho-D-ribosyl)anthranilate. Reaction R01073. No gene is listed for this step.
(3) N-(5-Phospho-D-ribosyl)anthranilate <=> 1-(2-Carboxyphenylamino)-1-deoxy-D-ribulose 5-phosphate (R03509, EC 5.3.1.24). Catalysed by indole-3-glycerol phosphate synthase / phosphoribosylanthranilate isomerase: trpCF (MNY66_08415).
(4) 1-(2-Carboxyphenylamino)-1-deoxy-D-ribulose 5-phosphate <=> Indoleglycerol phosphate. 1-(2-Carboxyphenylamino)-1-deoxy-D-ribulose 5-phosphate <=> Indoleglycerol phosphate + CO2 + H2O (R03508, EC 4.1.1.48). Catalysed by indole-3-glycerol phosphate synthase / phosphoribosylanthranilate isomerase: trpCF.
(5) Indoleglycerol phosphate <=> L-Tryptophan. L-Serine + Indoleglycerol phosphate <=> L-Tryptophan + D-Glyceraldehyde 3-phosphate + H2O (R02722, EC 4.2.1.20). Catalysed by tryptophan synthase alpha chain: trpA (MNY66_08425); tryptophan synthase beta chain: trpB (MNY66_08420).

Adenine ribonucleotide degradation, AMP => Urate (module M00958, partly present):
(1) AMP <=> IMP. Reaction R00181. No gene is listed for this step.
(2) IMP <=> Inosine. IMP + H2O <=> Inosine + Orthophosphate (R01126, EC 3.1.3.5). Catalysed by 5'/3'-nucleotidase: surE (MNY66_03020); 5'-nucleotidase / UDP-sugar diphosphatase: ushA (MNY66_12310).
(3) From the substrate of step 1: AMP <=> Adenosine. AMP + H2O <=> Adenosine + Orthophosphate (R00183, EC 3.1.3.5). Catalysed by 5'/3'-nucleotidase: surE; 5'-nucleotidase / UDP-sugar diphosphatase: ushA.
(4) Adenosine <=> Inosine. Adenosine + H2O <=> Inosine + Ammonia (R01560, EC 3.5.4.4). Catalysed by adenosine deaminase: add (MNY66_08240); purine-nucleoside/S-methyl-5'-thioadenosine phosphorylase / adenosine deaminase: pgeF (MNY66_03490).
(5) Inosine <=> Hypoxanthine. Inosine + Orthophosphate <=> Hypoxanthine + alpha-D-Ribose 1-phosphate (R01863, EC 2.4.2.1). Catalysed by purine-nucleoside phosphorylase: deoD (MNY66_13340); purine-nucleoside/S-methyl-5'-thioadenosine phosphorylase / adenosine deaminase: pgeF.
(6) Hypoxanthine <=> Xanthine. Reaction R01768 or R01769. No gene is listed for this step.
(7) Xanthine <=> Urate. Reaction R02103 or R02107. No gene is listed for this step.

GABA (gamma-Aminobutyrate) shunt (module M00027, partly present):
(1) L-Glutamate <=> 4-Aminobutanoate. L-Glutamate <=> 4-Aminobutanoate + CO2 (R00261, EC 4.1.1.15). Catalysed by glutamate decarboxylase: MNY66_02935.
(2) 4-Aminobutanoate <=> Succinate semialdehyde. Reaction R01648 or R10178. No gene is listed for this step.
(3) Succinate semialdehyde <=> Succinate. Succinate semialdehyde + NAD+ + H2O <=> Succinate + NADH + H+ (R00713, EC 1.2.1.16). Catalysed by succinate-semialdehyde dehydrogenase / glutarate-semialdehyde dehydrogenase: MNY66_12715. Alternatively: Succinate semialdehyde + NADP+ + H2O <=> Succinate + NADPH + H+ (R00714, EC 1.2.1.16, 1.2.1.79). Catalysed by succinate-semialdehyde dehydrogenase / glutarate-semialdehyde dehydrogenase: MNY66_12715.

C1-unit interconversion, prokaryotes (module M00140, partly present):
(1) Tetrahydrofolate <=> 5,10-Methylenetetrahydrofolate. 5,10-Methylenetetrahydrofolate + Glycine + H2O <=> Tetrahydrofolate + L-Serine (R00945, EC 2.1.2.1). Catalysed by glycine hydroxymethyltransferase: MNY66_10440.
(2) 5,10-Methylenetetrahydrofolate <=> 5,10-Methenyltetrahydrofolate. 5,10-Methylenetetrahydrofolate + NADP+ <=> 5,10-Methenyltetrahydrofolate + NADPH (R01220, EC 1.5.1.5). Catalysed by methylenetetrahydrofolate dehydrogenase (NADP+) / methenyltetrahydrofolate cyclohydrolase: folD (MNY66_12185).
(3) 5,10-Methenyltetrahydrofolate <=> 10-Formyltetrahydrofolate. 5,10-Methenyltetrahydrofolate + H2O <=> 10-Formyltetrahydrofolate + H+ (R01655, EC 3.5.4.9). Catalysed by methylenetetrahydrofolate dehydrogenase (NADP+) / methenyltetrahydrofolate cyclohydrolase: folD.
(4) 10-Formyltetrahydrofolate <=> Tetrahydrofolate. Reaction R00943. No gene is listed for this step.

Isoleucine biosynthesis, pyruvate => 2-oxobutanoate (module M00535, partly present):
(1) Pyruvate <=> (R)-2-Methylmalate. Reaction R07399. No gene is listed for this step.
(2) (R)-2-Methylmalate <=> 2-Methylmaleate. (R)-2-Methylmalate <=> 2-Methylmaleate + H2O (R03896, EC 4.2.1.35). Catalysed by 3-isopropylmalate/(R)-2-methylmalate dehydratase large subunit: leuC; 3-isopropylmalate/(R)-2-methylmalate dehydratase small subunit: leuD.
(3) 2-Methylmaleate <=> D-erythro-3-Methylmalate. 2-Methylmaleate + H2O <=> D-erythro-3-Methylmalate (R03898, EC 4.2.1.35). Catalysed by 3-isopropylmalate/(R)-2-methylmalate dehydratase large subunit: leuC; 3-isopropylmalate/(R)-2-methylmalate dehydratase small subunit: leuD.
(4) D-erythro-3-Methylmalate <=> 2-Oxobutanoate. 2-Oxobutanoate + CO2 + NADH + H+ <=> D-erythro-3-Methylmalate + NAD+ (R00994, EC 1.1.1.85). Catalysed by 3-isopropylmalate dehydrogenase: leuB.

Cysteine biosynthesis, methionine => cysteine (module M00609, partly present):
(1) L-Methionine <=> S-Adenosyl-L-methionine. Orthophosphate + Diphosphate + S-Adenosyl-L-methionine <=> ATP + L-Methionine + H2O (R00177, EC 2.5.1.6). Catalysed by S-adenosylmethionine synthetase: metK (MNY66_11365).
(2) S-Adenosyl-L-methionine <=> S-Adenosyl-L-homocysteine. Reaction R10404. No gene is listed for this step.
(3) S-Adenosyl-L-homocysteine <=> S-Ribosyl-L-homocysteine. S-Adenosyl-L-homocysteine + H2O <=> S-Ribosyl-L-homocysteine + Adenine (R00194, EC 3.2.2.9). Catalysed by adenosylhomocysteine nucleosidase: mtnN (MNY66_12435).
(4) S-Ribosyl-L-homocysteine <=> L-Homocysteine. S-Ribosyl-L-homocysteine <=> (S)-4,5-Dihydroxypentane-2,3-dione + L-Homocysteine (R01291, EC 4.4.1.21). Catalysed by S-ribosylhomocysteine lyase: luxS (MNY66_03420).
(5) L-Homocysteine <=> L-Cystathionine. Reaction R10305. No gene is listed for this step.
(6) L-Cystathionine <=> L-Cysteine. Reaction R01001. No gene is listed for this step.

Glycogen biosynthesis, glucose-1P => glycogen/starch (module M00854, partly present):
(1) D-Glucose 1-phosphate <=> UDP-glucose. Reaction R00289 (galU), as in step 3 of module M00549.
(2) UDP-glucose <=> Amylose. Reaction R00292. No gene is listed for this step.
(3) From the substrate of step 1: D-Glucose 1-phosphate <=> ADP-glucose. Reaction R00948. No gene is listed for this step.
(4) ADP-glucose <=> Amylose. ADP-glucose + Amylose <=> ADP + Amylose (R02421, EC 2.4.1.21). Catalysed by starch synthase: glgA (MNY66_07585).
(5) Amylose <=> Starch (R02110, EC 2.4.1.18). Catalysed by 1,4-alpha-glucan branching enzyme: glgB (MNY66_07590).

Thiamine salvage pathway, HMP/HET => TMP (module M00899, partly present):
(1) 5-(2-Hydroxyethyl)-4-methylthiazole <=> 4-Methyl-5-(2-phosphooxyethyl)thiazole. Reaction R04448. No gene is listed for this step.
(2) New starting compound: 4-Amino-5-hydroxymethyl-2-methylpyrimidine <=> 4-Amino-2-methyl-5-(phosphooxymethyl)pyrimidine. ATP + 4-Amino-5-hydroxymethyl-2-methylpyrimidine <=> ADP + 4-Amino-2-methyl-5-(phosphooxymethyl)pyrimidine (R03471, EC 2.7.1.49). Catalysed by hydroxymethylpyrimidine/phosphomethylpyrimidine kinase: thiD.
(3) 4-Amino-2-methyl-5-(phosphooxymethyl)pyrimidine <=> 4-Amino-5-hydroxymethyl-2-methylpyrimidine diphosphate. Reaction R04509 (thiD), as in step 7 of module M00127.
(4) 4-Amino-5-hydroxymethyl-2-methylpyrimidine diphosphate + 4-Methyl-5-(2-phosphooxyethyl)thiazole <=> Thiamin monophosphate. 4-Amino-5-hydroxymethyl-2-methylpyrimidine diphosphate + 4-Methyl-5-(2-phosphooxyethyl)thiazole <=> Diphosphate + Thiamin monophosphate (R03223, EC 2.5.1.3). Catalysed by thiamine-phosphate pyrophosphorylase: thiE.

Polyamine biosynthesis, arginine => agmatine => putrescine => spermidine (module M00133, partly present):
(1) L-Arginine <=> Agmatine. L-Arginine <=> Agmatine + CO2 (R00566, EC 4.1.1.19). Catalysed by arginine decarboxylase: speA (MNY66_11360).
(2) Agmatine <=> Putrescine. Agmatine + H2O <=> Putrescine + Urea (R01157, EC 3.5.3.11). Catalysed by agmatinase: speB (MNY66_11355).
(3) New starting compound: S-Adenosyl-L-methionine <=> S-Adenosylmethioninamine. Reaction R00178. No gene is listed for this step.
(4) S-Adenosylmethioninamine + Putrescine <=> Spermidine. Reaction R01920. No gene is listed for this step.

Guanine ribonucleotide degradation, GMP => Urate (module M00959, partly present):
(1) GMP <=> Guanosine. GMP + H2O <=> Guanosine + Orthophosphate (R01227, EC 3.1.3.5). Catalysed by 5'/3'-nucleotidase: surE; 5'-nucleotidase / UDP-sugar diphosphatase: ushA.
(2) Guanosine <=> Guanine. Guanosine + Orthophosphate <=> Guanine + alpha-D-Ribose 1-phosphate (R02147, EC 2.4.2.1). Catalysed by purine-nucleoside phosphorylase: deoD; purine-nucleoside/S-methyl-5'-thioadenosine phosphorylase / adenosine deaminase: pgeF.
(3) Guanine <=> Xanthine. Reaction R01676. No gene is listed for this step.
(4) Xanthine <=> Urate. Reaction R02103 or R02107. No gene is listed for this step.

GDP-DDmanHep biosynthesis, sedoheptulose-7P => GDP-DDmanHep (module M01028, partly present):
(1) Sedoheptulose 7-phosphate <=> D-glycero-alpha-D-manno-Heptose 7-phosphate (R09769, EC 5.3.1.28). Catalysed by D-sedoheptulose 7-phosphate isomerase: lpcA, MNY66_17770.
(2) D-glycero-alpha-D-manno-Heptose 7-phosphate <=> D-glycero-alpha-D-manno-Heptose 1,7-bisphosphate. Reaction R09770. No gene is listed for this step.
(3) D-glycero-alpha-D-manno-Heptose 1,7-bisphosphate <=> D-glycero-alpha-D-manno-Heptose 1-phosphate. D-glycero-alpha-D-manno-Heptose 1,7-bisphosphate + H2O <=> D-glycero-alpha-D-manno-Heptose 1-phosphate + Orthophosphate (R09771, EC 3.1.3.83). Catalysed by D-glycero-D-manno-heptose 1,7-bisphosphate phosphatase: gmhB.
(4) D-glycero-alpha-D-manno-Heptose 1-phosphate <=> GDP-D-glycero-alpha-D-manno-heptose. Reaction R09772. No gene is listed for this step.

Further reactions:
- 3-Oxopropanoate <=> 3-Hydroxypropanoate. 3-Hydroxypropanoate + NADP+ <=> 3-Oxopropanoate + NADPH + H+ (R09289, EC 1.1.1.-). Catalysed by 3-hydroxy acid dehydrogenase / malonic semialdehyde reductase: ydfG (MNY66_08185).
- 3-Hydroxypropionyl-CoA <=> Propenoyl-CoA. 3-Hydroxypropionyl-CoA <=> Propenoyl-CoA + H2O (R03045, EC 4.2.1.17). Catalysed by 3-hydroxyacyl-CoA dehydrogenase / enoyl-CoA hydratase / 3-hydroxybutyryl-CoA epimerase: fadJ; 3-hydroxyacyl-CoA dehydrogenase / enoyl-CoA hydratase / 3-hydroxybutyryl-CoA epimerase / enoyl-CoA isomerase: fadB.
- Propenoyl-CoA <=> Propanoyl-CoA. Propanoyl-CoA + NADP+ <=> Propenoyl-CoA + NADPH + H+ (R00919, EC 1.3.1.-). Catalysed by acrylyl-CoA reductase (NADPH): MNY66_02025.
- Propanoyl-CoA <=> (S)-Methylmalonyl-CoA. ATP + Propanoyl-CoA + HCO3- <=> ADP + Orthophosphate + (S)-Methylmalonyl-CoA (R01859, EC 6.4.1.3). Catalysed by acetyl-CoA/propionyl-CoA/long-chain acyl-CoA carboxylase, biotin carboxylase, biotin carboxyl carrier protein: MNY66_06450.
- 2-Hydroxymuconate <=> gamma-Oxalocrotonate (R03966, EC 5.3.2.6). Catalysed by 4-oxalocrotonate tautomerase: MNY66_01030.
- Acetaldehyde <=> Acetyl-CoA. Acetaldehyde + CoA + NAD+ <=> Acetyl-CoA + NADH + H+ (R00228, EC 1.2.1.10). Catalysed by acetaldehyde dehydrogenase (acetylating): MNY66_01695; acetaldehyde dehydrogenase / alcohol dehydrogenase: adhE (MNY66_08515).
- 2-Hydroxy-5-methyl-cis,cis-muconate <=> 2-Oxo-5-methyl-cis-muconate (R05389, EC 5.3.2.6). Catalysed by 4-oxalocrotonate tautomerase: MNY66_01030.
- 3-Oxo-OPC8-CoA <=> OPC6-CoA. OPC6-CoA + Acetyl-CoA <=> CoA + 3-Oxo-OPC8-CoA (R07891, EC 2.3.1.16). Catalysed by acetyl-CoA acyltransferase: fadI, fadA.
- 3-Oxo-OPC6-CoA <=> OPC4-CoA. OPC4-CoA + Acetyl-CoA <=> CoA + 3-Oxo-OPC6-CoA (R07895, EC 2.3.1.16). Catalysed by acetyl-CoA acyltransferase: fadI, fadA.
- 3-Oxo-OPC4-CoA <=> (+)-7-Isojasmonic acid CoA. (+)-7-Isojasmonic acid CoA + Acetyl-CoA <=> CoA + 3-Oxo-OPC4-CoA (R07899, EC 2.3.1.16). Catalysed by acetyl-CoA acyltransferase: fadI, fadA.
- 2-Oxoglutarate <=> L-Glutamate. L-Glutamate + NADP+ + H2O <=> 2-Oxoglutarate + Ammonia + NADPH + H+ (R00248, EC 1.4.1.13, 1.4.1.4). Catalysed by glutamate dehydrogenase (NADP+): gdhA (MNY66_00390); glutamate synthase (NADPH) large chain: gltB (MNY66_02225); glutamate synthase (NADPH) small chain: MNY66_02220.
- 5'-Methylthioadenosine <=> 5-Methylthio-D-ribose. 5'-Methylthioadenosine + H2O <=> Adenine + 5-Methylthio-D-ribose (R01401, EC 3.2.2.9). Catalysed by adenosylhomocysteine nucleosidase: mtnN.
- 5'-Methylthioadenosine <=> S-Methyl-5-thio-D-ribose 1-phosphate. 5'-Methylthioadenosine + Orthophosphate <=> Adenine + S-Methyl-5-thio-D-ribose 1-phosphate (R01402, EC 2.4.2.28). Catalysed by purine-nucleoside/S-methyl-5'-thioadenosine phosphorylase / adenosine deaminase: pgeF.
- 4-Methylthio-2-oxobutanoic acid <=> L-Methionine. 4-Methylthio-2-oxobutanoic acid + L-Glutamate <=> L-Methionine + 2-Oxoglutarate (R07396, EC 2.6.1.57). Catalysed by aromatic-amino-acid transaminase: MNY66_13740.
- trans-Anhydromevalonate 5-phosphate <=> Isopentenyl phosphate. trans-Anhydromevalonate 5-phosphate <=> Isopentenyl phosphate + CO2 (R12895, EC 4.1.1.126). Catalysed by flavin prenyltransferase: MNY66_09945.
- 5-Oxopentanoate <=> Glutarate. 5-Oxopentanoate + NAD+ + H2O <=> Glutarate + NADH + H+ (R02401, EC 1.2.1.20). Catalysed by succinate-semialdehyde dehydrogenase / glutarate-semialdehyde dehydrogenase: MNY66_12715.
- L-Lysine <=> D-Lysine (R00460, EC 5.1.1.10). Catalysed by amino-acid racemase: alr (MNY66_00645).
- (R)-2-Hydroxyglutarate <=> 2-Oxoglutarate (R13036, EC 1.1.-.-). Catalysed by (R)-2-hydroxyglutarate dehydrogenase: MNY66_06990.
- Hydrogenobyrinate a,c diamide <=> Cob(II)yrinate a,c diamide. Hydrogenobyrinate a,c diamide + Cobalt ion + ATP + H2O <=> Cob(II)yrinate a,c diamide + Orthophosphate + ADP + H+ (R05227, EC 6.6.1.2). Catalysed by cobaltochelatase CobS: MNY66_16145.
- Hydroxypyruvate <=> D-Glycerate. D-Glycerate + NAD+ <=> Hydroxypyruvate + NADH + H+ (R01388, EC 1.1.1.81). Catalysed by glyoxylate/hydroxypyruvate/2-ketogluconate reductase: ghrB (MNY66_12635); glyoxylate/hydroxypyruvate reductase: ghrA (MNY66_07620).
- D-Glycerate <=> 2-Phospho-D-glycerate. D-Glycerate + ATP <=> 2-Phospho-D-glycerate + ADP (R08572, EC 2.7.1.165). Catalysed by glycerate 2-kinase: MNY66_12640.
- 2-Phosphoglycolate <=> Glycolate. 2-Phosphoglycolate + H2O <=> Glycolate + Orthophosphate (R01334, EC 3.1.3.18). Catalysed by phosphoglycolate phosphatase: MNY66_00285.
- Hydroxypyruvate <=> D-Glycerate. D-Glycerate + NADP+ <=> Hydroxypyruvate + NADPH + H+ (R01392, EC 1.1.1.79, 1.1.1.81). Catalysed by glyoxylate/hydroxypyruvate/2-ketogluconate reductase: ghrB; glyoxylate/hydroxypyruvate reductase: ghrA.
- Uridine <=> alpha-D-Ribose 1-phosphate. Uridine + Orthophosphate <=> Uracil + alpha-D-Ribose 1-phosphate (R01876, EC 2.4.2.3). Catalysed by uridine phosphorylase: udp (MNY66_13650).
- D-Xylulose <=> D-Xylulose 5-phosphate. ATP + D-Xylulose <=> ADP + D-Xylulose 5-phosphate (R01639, EC 2.7.1.17). Catalysed by xylulokinase: xylB (MNY66_06700).
- Cob(II)yrinate a,c diamide <=> Adenosyl cobyrinate a,c diamide. 2 ATP + 2 Cob(II)yrinate a,c diamide + [Reduced NADPH---hemoprotein reductase] <=> 2 Triphosphate + 2 Adenosyl cobyrinate a,c diamide + [Oxidized NADPH---hemoprotein reductase] (R12184, EC 2.5.1.17). Catalysed by cob(I)alamin adenosyltransferase: cobO (MNY66_08380).
- 5-Carboxy-2-pentenoyl-CoA <=> (3S)-3-Hydroxyadipyl-CoA. 5-Carboxy-2-pentenoyl-CoA + H2O <=> (3S)-3-Hydroxyadipyl-CoA (R06942, EC 4.2.1.17). Catalysed by 3-hydroxyacyl-CoA dehydrogenase / enoyl-CoA hydratase / 3-hydroxybutyryl-CoA epimerase: fadJ; 3-hydroxyacyl-CoA dehydrogenase / enoyl-CoA hydratase / 3-hydroxybutyryl-CoA epimerase / enoyl-CoA isomerase: fadB.
- (3S)-3-Hydroxyadipyl-CoA <=> 3-Oxoadipyl-CoA. (3S)-3-Hydroxyadipyl-CoA + NAD+ <=> 3-Oxoadipyl-CoA + NADH + H+ (R06941, EC 1.1.1.35). Catalysed by 3-hydroxyacyl-CoA dehydrogenase / enoyl-CoA hydratase / 3-hydroxybutyryl-CoA epimerase: fadJ; 3-hydroxyacyl-CoA dehydrogenase / enoyl-CoA hydratase / 3-hydroxybutyryl-CoA epimerase / enoyl-CoA isomerase: fadB.
- 3-Oxoadipyl-CoA <=> Succinyl-CoA. Succinyl-CoA + Acetyl-CoA <=> CoA + 3-Oxoadipyl-CoA (R00829, EC 2.3.1.16). Catalysed by acetyl-CoA acyltransferase: fadI, fadA.
- 3,4-Dihydroxy-L-phenylalanine <=> 4,5-seco-Dopa. 3,4-Dihydroxy-L-phenylalanine + Oxygen <=> 4,5-seco-Dopa (R08836, EC 1.13.11.-). Catalysed by 4,5-DOPA dioxygenase extradiol: ygiD (MNY66_02425).
- Coproporphyrin III <=> Fe-coproporphyrin III. Fe-coproporphyrin III + 2 H+ <=> Coproporphyrin III + Fe2+ (R11329, EC 4.99.1.9). Catalysed by protoporphyrin/coproporphyrin ferrochelatase: hemH.
- L-Leucine <=> 4-Methyl-2-oxopentanoate. L-Leucine + 2-Oxoglutarate <=> 4-Methyl-2-oxopentanoate + L-Glutamate (R01090, EC 2.6.1.42). Catalysed by branched-chain amino acid aminotransferase: MNY66_14885.
- Oxaloacetate <=> L-Aspartate. L-Aspartate + 2-Oxoglutarate <=> Oxaloacetate + L-Glutamate (R00355, EC 2.6.1.1). Catalysed by aspartate aminotransferase: MNY66_05085.
- Pyruvate <=> L-Alanine. L-Alanine + 2-Oxoglutarate <=> Pyruvate + L-Glutamate (R00258, EC 2.6.1.2). Catalysed by alanine-synthesizing transaminase: MNY66_09880.
- N-Acetyl-L-citrulline <=> L-Citrulline. N-Acetyl-L-citrulline + H2O <=> Acetate + L-Citrulline (R09107, EC 3.5.1.16). Catalysed by acetylornithine deacetylase: argE.
- Anthraniloyl-CoA <=> 2-Methylquinolin-4-ol. Anthraniloyl-CoA + 2 Malonyl-CoA <=> 2-Methylquinolin-4-ol + 3 CO2 + 3 CoA (R12049, EC 2.3.1.-). Catalysed by acyl carrier protein: acpP (MNY66_09395), MNY66_15760, MNY66_15765.
- Indoleglycerol phosphate <=> Indole. Indoleglycerol phosphate <=> Indole + D-Glyceraldehyde 3-phosphate (R02340, EC 4.2.1.20). Catalysed by tryptophan synthase alpha chain: trpA; tryptophan synthase beta chain: trpB.
- L-2-Amino-6-oxoheptanedioate <=> meso-2,6-Diaminoheptanedioate. meso-2,6-Diaminoheptanedioate + NADP+ + H2O <=> L-2-Amino-6-oxoheptanedioate + Ammonia + NADPH + H+ (R02755, EC 1.4.1.16). Catalysed by diaminopimelate dehydrogenase: MNY66_12545.
- Acetate <=> Acetyl-CoA. ATP + Acetate + CoA <=> AMP + Diphosphate + Acetyl-CoA (R00235, EC 6.2.1.1). Catalysed by acetyl-CoA synthetase: acs (MNY66_00265).
- 5,10-Methylenetetrahydrofolate <=> 5-Methyltetrahydrofolate. 5-Methyltetrahydrofolate + NAD+ <=> 5,10-Methylenetetrahydrofolate + NADH + H+ (R07168, EC 1.5.1.54). Catalysed by methylenetetrahydrofolate reductase (NADH): metF (MNY66_15310).
- 2-Dehydro-3-deoxy-D-gluconate <=> 2-Dehydro-3-deoxy-6-phospho-D-gluconate. ATP + 2-Dehydro-3-deoxy-D-gluconate <=> ADP + 2-Dehydro-3-deoxy-6-phospho-D-gluconate (R01541, EC 2.7.1.45). Catalysed by 2-dehydro-3-deoxygluconokinase: MNY66_11590.
- Thiamin monophosphate <=> Thiamine. Thiamin monophosphate + H2O <=> Thiamine + Orthophosphate (R02135, EC 3.1.3.1, 3.1.3.100). Catalysed by alkaline phosphatase: phoA; ribosome biogenesis GTPase / thiamine phosphate phosphatase: rsgA (MNY66_14620).
- L-Threonine <=> 2-Oxobutanoate. L-Threonine <=> 2-Oxobutanoate + Ammonia (R00996, EC 4.3.1.19). Catalysed by threonine dehydratase: ilvA (MNY66_14875).
- 7,8-Dihydroneopterin 3'-triphosphate <=> 6-Pyruvoyltetrahydropterin. 7,8-Dihydroneopterin 3'-triphosphate <=> 6-Pyruvoyltetrahydropterin + Triphosphate (R04286, EC 4.2.3.12). Catalysed by 6-pyruvoyltetrahydropterin/6-carboxytetrahydropterin synthase: queD.
- N-Acetyl-D-mannosamine <=> N-Acetyl-D-mannosamine 6-phosphate. ATP + N-Acetyl-D-mannosamine <=> ADP + N-Acetyl-D-mannosamine 6-phosphate (R02705, EC 2.7.1.60). Catalysed by N-acylmannosamine kinase: MNY66_02335.
- Ammonia <=> L-Glutamine. ATP + L-Glutamate + Ammonia <=> ADP + Orthophosphate + L-Glutamine (R00253, EC 6.3.1.2). Catalysed by glutamine synthetase: glnA (MNY66_00855).
- Very-long-chain acyl-CoA <=> Very-long-chain alpha-carboxyacyl-CoA. ATP + Very-long-chain acyl-CoA + HCO3- <=> ADP + Orthophosphate + Very-long-chain alpha-carboxyacyl-CoA (R13256, EC 6.4.1.-). Catalysed by acetyl-CoA/propionyl-CoA/long-chain acyl-CoA carboxylase, biotin carboxylase, biotin carboxyl carrier protein: MNY66_06450.
- (2R)-3-Sulfolactate <=> 3-Sulfopyruvate. (2R)-3-Sulfolactate + NAD+ <=> 3-Sulfopyruvate + NADH + H+ (R07136, EC 1.1.1.37). Catalysed by malate dehydrogenase: mdh.
- O-Phospho-L-homoserine <=> L-Threonine. O-Phospho-L-homoserine + H2O <=> L-Threonine + Orthophosphate (R01466, EC 4.2.3.1). Catalysed by threonine synthase: thrC (MNY66_13260).
- Reduced FMN <=> FMN. Reduced FMN + NAD+ <=> FMN + NADH + H+ (R05705, EC 1.5.1.36, 1.5.1.41). Catalysed by flavin reductase (NADH): hpaC (MNY66_12745); NAD(P)H-flavin reductase: fre (MNY66_13585).
- Ascorbate <=> L-Ascorbate 6-phosphate. Protein N(pi)-phospho-L-histidine + Ascorbate <=> Protein histidine + L-Ascorbate 6-phosphate (R07671, EC 2.7.1.194). Catalysed by ascorbate PTS system EIIA or EIIAB component: MNY66_11610; ascorbate PTS system EIIB component: MNY66_11615; ascorbate PTS system EIIC component: MNY66_11620.
- L-Serine <=> Pyruvate. L-Serine <=> Pyruvate + Ammonia (R00220, EC 4.3.1.17, 4.3.1.19). Catalysed by L-serine dehydratase: MNY66_04360, MNY66_08760; threonine dehydratase: ilvA.
- 8-Amino-7-(carboxyamino)nonanoate <=> Dethiobiotin. 8-Amino-7-(carboxyamino)nonanoate + ATP <=> Dethiobiotin + ADP + Orthophosphate (R12934, EC 6.3.3.3). Catalysed by dethiobiotin synthetase: bioD.
- Decaprenol phosphate + UDP-N-acetyl-D-glucosamine <=> GlcNAc-pyrophosphoryldecaprenol. UDP-N-acetyl-D-glucosamine + Decaprenol phosphate <=> UMP + GlcNAc-pyrophosphoryldecaprenol (R12075, EC 2.7.8.35). Catalysed by UDP-GlcNAc:undecaprenyl-phosphate/decaprenyl-phosphate GlcNAc-1-phosphate transferase: wecA (MNY66_14835).
- S-Adenosyl-L-methionine <=> S-Adenosyl-L-homocysteine. S-Adenosyl-L-methionine + DNA cytosine <=> S-Adenosyl-L-homocysteine + 5-Methylcytosine in DNA (R04858, EC 2.1.1.37). Catalysed by DNA (cytosine-5)-methyltransferase 1: MNY66_16425.
- 1D-myo-Inositol 3-phosphate <=> myo-Inositol. 1D-myo-Inositol 3-phosphate + H2O <=> myo-Inositol + Orthophosphate (R01187, EC 3.1.3.25). Catalysed by myo-inositol-1(or 4)-monophosphatase: suhB (MNY66_10430).
- gamma-L-Glutamylputrescine <=> gamma-Glutamyl-gamma-aminobutyraldehyde. gamma-L-Glutamylputrescine + H2O + Oxygen <=> gamma-Glutamyl-gamma-aminobutyraldehyde + Ammonia + Hydrogen peroxide (R07415, EC 1.4.3.-). Catalysed by gamma-glutamylputrescine oxidase: MNY66_13460.
- (S)-Malate <=> Pyruvate + CO2. (S)-Malate + NADP+ <=> Pyruvate + CO2 + NADPH + H+ (R00216, EC 1.1.1.40). Catalysed by malate dehydrogenase (oxaloacetate-decarboxylating)(NADP+): MNY66_01295, maeB (MNY66_08840).
- sn-Glycerol 3-phosphate <=> 1-Acyl-sn-glycerol 3-phosphate. sn-Glycerol 3-phosphate + Acyl-CoA <=> 1-Acyl-sn-glycerol 3-phosphate + CoA (R00851, EC 2.3.1.15). Catalysed by glycerol-3-phosphate O-acyltransferase: plsB (MNY66_14050).
- 1-Acyl-sn-glycerol 3-phosphate <=> Phosphatidate. Phosphatidate + CoA <=> 1-Acyl-sn-glycerol 3-phosphate + Acyl-CoA (R02241, EC 2.3.1.51). Catalysed by 1-acyl-sn-glycerol-3-phosphate acyltransferase: MNY66_02475.
- (S)-1-Pyrroline-5-carboxylate <=> L-Proline. L-Proline + NAD+ <=> (S)-1-Pyrroline-5-carboxylate + NADH + H+ (R01248, EC 1.5.1.2). Catalysed by pyrroline-5-carboxylate reductase: proC.
- 1,6-Anhydro-N-acetyl-beta-muramate <=> N-Acetylmuramic acid 6-phosphate. ATP + 1,6-Anhydro-N-acetyl-beta-muramate + H2O <=> ADP + N-Acetylmuramic acid 6-phosphate (R12755, EC 2.7.1.170). Catalysed by anhydro-N-acetylmuramic acid kinase: anmK (MNY66_07120).
- Prephenate <=> L-Arogenate. Oxaloacetate + L-Arogenate <=> L-Aspartate + Prephenate (R01731, EC 2.6.1.57). Catalysed by aromatic-amino-acid transaminase: MNY66_13740.
- L-Ornithine <=> D-Ornithine (R00672, EC 5.1.1.10). Catalysed by amino-acid racemase: alr.
- L-Arogenate <=> L-Phenylalanine. L-Arogenate <=> L-Phenylalanine + H2O + CO2 (R00691, EC 4.2.1.51). Catalysed by chorismate mutase / prephenate dehydratase: pheA.
- N-Acetyl-D-glucosamine <=> N-Acetyl-D-glucosamine 6-phosphate. ATP + N-Acetyl-D-glucosamine <=> ADP + N-Acetyl-D-glucosamine 6-phosphate (R01201, EC 2.7.1.59). Catalysed by N-acetylglucosamine kinase: nagK (MNY66_00050).
- D-Glucose 1-phosphate <=> D-Glucose 6-phosphate (R08639, EC 5.4.2.2). Catalysed by phosphoglucomutase: pgm.
- UDP-glucuronate <=> UDP-D-galacturonate (R01385, EC 5.1.3.6). Catalysed by UDP-glucuronate 4-epimerase: MNY66_11785.
- Hexadecanoic acid <=> Palmitoyl-CoA. ATP + Hexadecanoic acid + CoA <=> AMP + Palmitoyl-CoA + Diphosphate (R01280, EC 6.2.1.3). Catalysed by long-chain-fatty-acid---CoA ligase: fadD (MNY66_07785), MNY66_11305.
- Ubiquinone + NADH + H+ => Ubiquinol + NAD+. Ubiquinone + NADH + H+ + 4 H+ <=> Ubiquinol + NAD+ + 4 H+ (R11945, EC 7.1.1.2). Catalysed by NADH-quinone oxidoreductase subunit A: MNY66_09870; NADH-quinone oxidoreductase subunit B: MNY66_09865; NADH-quinone oxidoreductase subunit E: nuoE (MNY66_09855); NADH-quinone oxidoreductase subunit F: nuoF (MNY66_09850); NADH-quinone oxidoreductase subunit G: nuoG (MNY66_09845); NADH-quinone oxidoreductase subunit H: nuoH (MNY66_09840); NADH-quinone oxidoreductase subunit I: nuoI (MNY66_09835); NADH-quinone oxidoreductase subunit J: nuoJ (MNY66_09830); NADH-quinone oxidoreductase subunit K: nuoK (MNY66_09825); NADH-quinone oxidoreductase subunit L: nuoL (MNY66_09820); NADH-quinone oxidoreductase subunit M: nuoM (MNY66_09815); NADH-quinone oxidoreductase subunit N: nuoN (MNY66_09810); NADH-quinone oxidoreductase subunit C/D: nuoC (MNY66_09860).
- D-Ribose 5-phosphate <=> 5-Phospho-alpha-D-ribose 1-diphosphate. ATP + D-Ribose 5-phosphate <=> AMP + 5-Phospho-alpha-D-ribose 1-diphosphate (R01049, EC 2.7.6.1). Catalysed by ribose-phosphate pyrophosphokinase: prs (MNY66_07460).
